38323.36 (emmamglass/PATHGENN), a genome-scale metabolic model of Bartonella henselae: subsystems with one or two reactions
The model file names no subsystems; reactions are grouped by the subsystem or pathway that their identifiers have in BiGG, VMH, KEGG or MetaCyc, so a group may be only a fragment of its pathway.
Gene identifiers with a prefix, such as bhe:BH16530, appear to be sequence matches in KEGG and can belong to other species.

superpathway of cytosolic glycolysis (plants), pyruvate dehydrogenase and TCA cycle
1. 2-Oxoglutarate dehydrogenase complex (rxn17745_c), EC 1.2.1.M9, 1.2.4.2, 1.8.1.4
   NAD + CoA + 2-Oxoglutarate <=> NADH + CO2 + Succinyl-CoA  (cytosol)
   Genes: bhe:BH16530 or bhe:BH16540 or bhe:BH16520 or bhe:BH05780

pyruvate fermentation to acetate and lactate I
1. Pyruvate Dehydrogenase (rxn30418_c), EC 1.2.1.-, 1.2.1.M10, 1.2.4.1
   NAD + CoA + Pyruvate <=> Acetyl-CoA + NADH + CO2  (cytosol)
   Genes: bhe:BH05750 or bhe:BH05770 or bhe:BH05760 or bhe:BH16520 or bhe:BH05780

Geraniol degradation
1. 3-hydroxy-5-methylhex-4-enoyl-CoA hydro-lyase (rxn07882_c), EC 4.2.1.-, 4.2.1.17
   (2E)-5-Methylhexa-2,4-dienoyl-CoA + H2O <=> 3-Hydroxy-5-methylhex-4-enoyl-CoA  (cytosol)
   Genes: bhn:PRJBM_00838 or bals:HWV54_00545

unsaturated, even numbered fatty acid beta-oxidation
1. Atech2 (rxn32636_c), EC 4.2.1.119, 4.2.1.17, 4.2.1.55
   3-Hydroxybutanoyl-CoA <=> H2O + Crotonyl-CoA  (cytosol)
   Genes: bhn:PRJBM_00838 or bals:HWV54_00545 or dex:HWD60_13890

Biosynthesis of unsaturated fatty acids
1. rxn07573 (rxn07573_c), EC 1.1.1.-
   3-Oxostearoyl-CoA + NADPH + H+ <=> 3-Hydroxystearoyl-CoA + NADP  (cytosol)
   Genes: hmi:soil367_06540 or tti:THITH_04725 or bhe:BH05350

Drug metabolism - other enzymes
1. 6-thioinosine 5'-monophosphate:NAD+ oxidoreductase (rxn11768_c), EC 1.1.1.205
   6-Thioinosine 5'-monophosphate + H2O + NAD <=> 6-Thioxanthine 5'-monophosphate + NADH + H+  (cytosol)
   Genes: bhe:BH01800 or tsv:DSM104635_02364
2. 6-Thioxanthine 5'-Monophosphate:L-Glutamine Amido-Ligase (Amp-Forming) (rxn11772_c), EC 6.3.5.2
   6-Thioxanthine 5'-monophosphate + H2O + ATP + L-Glutamine <=> 6-Thioguanosine monophosphate + PPi + AMP + L-Glutamate + 3 H+  (cytosol)
   Genes: bhn:PRJBM_00194 or bhe:BH16080

Streptomycin biosynthesis
1. Myo-Inositol-1(Or 4)-Monophosphatase (rxn28001_c), EC 3.1.3.25
   Inositol 3-phosphate + H2O => Phosphate + L-Inositol  (cytosol)
   Genes: bhe:BH15030 or bhe:BH02640 or hne:HNE_1365

Lipoic acid metabolism
1. octanoyl-[acp]:protein N6-octanoyltransferase (rxn07580_c), EC 2.3.1.181
   Apoprotein + Octanoyl-ACP <=> Protein N6-(octanoyl)lysine + H+ + ACP  (cytosol)
   Genes: pgn:PGN_1131 or bhe:BH07850

Sulfur metabolism
1. alkanesulfonate, reduced-FMN:oxygen oxidoreductase (rxn07204_c), EC 1.14.14.5
   Alkanesulfonate + O2 + FMNH2 <=> Sulfite + RCHO + H2O + FMN  (cytosol)
   Genes: noa:BKM31_04185
2. L-Homocysteine Hydrogen-Sulfide-Lyase (Deaminating; 2-Oxobutanoate-Forming) (rxn00949_c), EC 4.4.1.2
   H2O + Homocysteine => NH3 + H+ + 2-Oxobutyrate + H2S  (cytosol)

Butirosin and neomycin biosynthesis
1. FMN reductase (rxn13939_c), EC 1.5.1.-, 1.5.1.29, 1.5.1.38
   NADPH + FMN + H+ <=> NADP + FMNH2  (cytosol)
   Genes: noa:BKM31_04185

Pentose and glucuronate interconversions
1. 2,5-dioxopentanoate:NADP+ 5-oxidoreductase (rxn00196_c), EC 1.2.1.26, 1.2.1.3
   2,5-Dioxopentanoate + H2O + NADP <=> NADPH + 2-Oxoglutarate + 2 H+  (cytosol)
   Genes: bhn:PRJBM_00388
2. GALU (rxn38117_c), EC 2.7.7.9
   UTP + Glucose-1-phosphate <=> PPi + UDP-glucose  (cytosol)
   Genes: bhn:PRJBM_00184

Glycerolipid metabolism
1. D-Glyceraldehyde:Nad+ Oxidoreductase (rxn32139_c), EC 1.2.1.3
   D-Glyceraldehyde + H2O + NAD => Glycerate + NADH + 2 H+  (cytosol)
   Genes: bhn:PRJBM_00388
2. Sn-Glycerol-3-Phosphate Phosphohydrolase (rxn00610_c), EC 3.1.3.21
   Glycerol-3-phosphate + H2O => Glycerol + Phosphate  (cytosol)
   Genes: ica:Intca_1564

Ascorbate and aldarate metabolism
1. D-Glucuronolactone:NAD+ oxidoreductase (rxn02122_c), EC 1.2.1.3
   Glucurone + 2 H2O + NAD <=> D-Glucarate + NADH + 3 H+  (cytosol)
   Genes: bhn:PRJBM_00388

D-Alanine metabolism
1. ALAR (rxn38030_c), EC 5.1.1.1
   L-Alanine <=> D-Alanine  (cytosol)
   Genes: bhe:BH12810
2. ALAALAr (rxn38070_c), EC 6.3.2.4
   2 D-Alanine + ATP => Ala-Ala + ADP + Phosphate + H+  (cytosol)
   Genes: mmn:midi_01206 or bhe:BH11210

Dioxin degradation
1. Salicylate Nadh Oxygen Oxidoreductase 1 Hydroxylating Decarboxylating (rxn31404_c), EC 1.14.13.1
   SALC + NADH + O2 + 2 H+ => Catechol + H2O + NAD + CO2  (cytosol)
   Genes: bhe:BH09840

Polycyclic aromatic hydrocarbon degradation
1. 1-Hydroxy-2-Naphthoate,Nadh:Oxygen Oxidoreductase (2-Hydroxylating, Decarboxylating) (rxn03906_c), EC 1.14.13.1, 1.14.13.135
   1-Hydroxy-2-naphthoate + NADH + O2 + 2 H+ => 1,2-Naphthalenediol + H2O + NAD + CO2  (cytosol)
   Genes: bhe:BH09840

Polyketide sugar unit biosynthesis
1. Dtdp-3-Amino-3,4,6-Trideoxy-D-Glucose:2-Oxoglutarate Aminotransferase (rxn04288_c), EC 2.6.1.-
   dTDP-3-oxo-4,6-dideoxy-D-glucose + L-Glutamate <=> dTDP-3-amino-3,4,6-trideoxy-D-glucose + 2-Oxoglutarate  (cytosol)
   Genes: acti:UA75_17820

Carbon fixation in photosynthetic organisms
1. Transketolase, Putative (rxn31366_c), EC 2.2.1.1
   D-fructose-6-phosphate + Glyceraldehyde3-phosphate <=> D-Xylulose5-phosphate + D-Erythrose4-phosphate  (cytosol)
   Genes: bhe:BH15090
2. Sedoheptulose 1,7-Bisphosphate D-Glyceraldehyde-3-Phosphate-Lyase (rxn31868_c), EC 4.1.2.-, 4.1.2.13
   D-Erythrose4-phosphate + Glycerone-phosphate <=> Sedoheptulose 1,7-bisphosphate  (cytosol)
   Genes: bhe:BH15060

Propanoate metabolism
1. ATP:propanoate adenyltransferase (rxn35418_c), EC 6.2.1.1, 6.2.1.17
   Propionate + ATP => Propionyladenylate + PPi  (cytosol)
   Genes: bhe:BH15410
2. Propionyladenylate:Coa Propionyltransferase (rxn35424_c), EC 6.2.1.1, 6.2.1.17
   CoA + Propionyladenylate <=> AMP + H+ + Propionyl-CoA  (cytosol)
   Genes: bhe:BH15410

beta-alanine biosynthesis II
1. Propionate--Coa Ligase (rxn28089_c), EC 6.2.1.1, 6.2.1.17
   ATP + CoA + Propionate => PPi + AMP + H+ + Propionyl-CoA  (cytosol)
   Genes: bhe:BH15410

Ether lipid metabolism
1. R07385 (rxn33140_c), EC 3.1.4.4
   Plasmenylethanolamine + H2O <=> 2-Acyl-1-(1-alkenyl)-sn-glycero-3-phosphate + H+ + Aminoethanol  (cytosol)
   Genes: pve:UC34_13150

cyanate degradation
1. Carbonic acid hydro-lyase (rxn37640_c), EC 4.2.1.1
   H+ + H2CO3 <=> H2O + CO2  (cytosol)
   Genes: bhe:BH16050

Aminoacyl-tRNA biosynthesis
1. Glu-Trna(Gln):L-Glutamine Amido-Ligase(Adp-Forming) (rxn10534_c), EC 6.3.5.7
   Glu-tRNA(Gln) + H2O + ATP + L-Glutamine <=> Gln-tRNA(Gln) + ADP + Phosphate + L-Glutamate + H+  (cytosol)
   Genes: bhe:BH08230 or bhe:BH08240 or bhe:BH05950
2. Asp-tRNA(Asn):L-glutamine amido-ligase (ADP-forming) (rxn11595_c), EC 6.3.5.6
   Asn-tRNA(Asn) + ADP + Phosphate + L-Glutamate + 2 H+ <=> Asp-tRNA(Asn) + H2O + ATP + L-Glutamine  (cytosol)
   Genes: bhe:BH08230 or bhe:BH08240 or bhe:BH05950

molybdenum cofactor biosynthesis
1. ATP:molybdopterin adenylyltransferase (rxn16574_c), EC 2.7.7.75
   Molybdopterin + ATP <=> 5'-O-{[({[(5aR,8R,9aR)-2-amino-4-oxo-6-sulfanyl-7-sulfido-3,5,5a,8,9a,10-hexahydro-4H-pyrano[3,2-g]pteridin-8-yl]methoxy}phosphinato)oxy]phosphinato}adenosine + PPi  (cytosol)
   Genes: rpne:NCTC8284_03738
2. Adenylyl-Molybdopterin:Molybdate Molybdate Transferase (Amp-Forming) (rxn16583_c), EC 2.10.1.1
   Molybdate + 5'-O-{[({[(5aR,8R,9aR)-2-amino-4-oxo-6-sulfanyl-7-sulfido-3,5,5a,8,9a,10-hexahydro-4H-pyrano[3,2-g]pteridin-8-yl]methoxy}phosphinato)oxy]phosphinato}adenosine + H+ <=> Mo-molybdopterin + H2O + AMP  (cytosol)
   Genes: aai:AARI_04680 or iva:Isova_2221

superpathway of seleno-compound metabolism
1. O3-Acetyl-L-serine acetate-lyase (adding hydrogen sulfide) (rxn35480_c), EC 2.5.1.47
   O-Acetyl-L-serine + Selenide <=> Selenocysteine + Acetate  (cytosol)
   Genes: pfla:Pflav_073950 or thap:FNC98_15825

Sphingolipid metabolism
1. Sulfatide sulfohydrolase (rxn06798_c), EC 3.1.6.1, 3.1.6.8
   Sulfatide + H2O <=> Cerebroside + Sulfate + H+  (cytosol)
   Genes: vir:X953_15095
2. Acylneuraminyl hydrolase (rxn15443_c), EC 3.2.1.18
   5-acetamido-3,5-dideoxy-D-glycero-beta-D-galacto-non-2-ulopyranosonate + Cerebroside <=> GM4 + H2O  (cytosol)
   Genes: bhud:A6A11_05640

Steroid hormone biosynthesis
1. Estrone 3-sulfate sulfohydrolase (rxn02798_c), EC 3.1.6.1, 3.1.6.2
   Estrone 3-sulfate + H2O => Estrone + Sulfate + H+  (cytosol)
   Genes: vir:X953_15095

glycerol degradation V
1. Phosphoenolpyruvate:glycerone phosphotransferase (rxn00745_c), EC 2.7.1.121
   Glycerone + Phosphoenolpyruvate => Pyruvate + Glycerone-phosphate  (cytosol)
   Genes: gez:FE251_04775

Starch and sucrose metabolism
1. UDP glucuronic epimerase (rxn38824_c), EC 5.1.3.6
   UDPglucuronate <=> UDPgalacturonate  (cytosol)
   Genes: deo:CAY53_10930
2. Cellobiose:Phosphate Alpha-D-Glucosyltransferase (rxn15098_c), EC 2.4.1.20
   beta-D-Glucose + Glucose-1-phosphate => beta-Cellobiose + Phosphate  (cytosol)
   Genes: zmp:Zymop_0646

Styrene degradation
1. Acrylamidase (rxn38278_c), EC 3.5.1.4
   Acrylamide + H2O => Acrylate + NH3  (cytosol)
   Genes: lagg:B0E33_10030 or vei:Veis_0353

Retinol metabolism
1. Retinol Dehydrogenase (rxn32074_c), EC 1.1.1.1, 1.1.1.105
   Retinol + NAD <=> Retinal + NADH + H+  (cytosol)
   Genes: bals:HWV54_06770

Biosynthesis of ansamycins
1. 1-deoxy-1-imino-D-erythrose 4-phosphate synthase (rxn38499_c), EC 2.2.1.1
   Aminofructose 6-phosphate + ribose-5-phosphate <=> Iminoerythrose 4-phosphate + Sedoheptulose7-phosphate  (cytosol)
   Genes: bhe:BH15090

Kdo transfer to lipid IVA III (Chlamydia)
1. Cmp-3-Deoxy-D-Manno-Oct-2-Ulosonate:(Kdo)2-Lipid Iva 3-Deoxy-D-Manno-Oct-2-Ulosonate Transferase [(2->8) Glycosidic Bond-Forming] (rxn16607_c), EC 2.4.99.14
   CMP-KDO + kdo2-lipid iva <=> Kdo3-lipid IVA + CMP + H+  (cytosol)
   Genes: bhe:BH02660

Chlorocyclohexane and chlorobenzene degradation
1. Chloroacetic acid halidohydrolase (rxn03599_c), EC 3.8.1.2, 3.8.1.3
   H2O + Chloroacetic acid <=> H+ + Cl- + Glycolate  (cytosol)
   Genes: mhey:H2LOC_016615

superpathway of (Kdo)2-lipid A biosynthesis
1. D-Arabinose-5-Phosphate Aldose-Ketose-Isomerase (rxn32044_c), EC 5.3.1.13
   D-Ribulose5-phosphate <=> D-Arabinose5-phosphate  (cytosol)
   Genes: bhe:BH01760

C5-Branched dibasic acid metabolism
1. Itaconate--CoA ligase (ADP-forming) (rxn30152_c), EC 6.2.1.5
   Itaconate + ATP + CoA <=> Itaconyl-CoA + ADP + Phosphate  (cytosol)
   Genes: bhe:BH16550 or bhe:BH16560

Benzoate degradation
1. benzoate 1,2-dioxygenase (rxn03897_c), EC 1.14.12.10
   NADH + O2 + H+ + Benzoate => cis-1,2-dihydroxybenzoate + NAD  (cytosol)
   Genes: hoh:Hoch_5279
2. rxn03898 (rxn03898_c), EC 1.14.12.10
   NADPH + O2 + H+ + Benzoate => NADP + cis-1,2-dihydroxybenzoate  (cytosol)
   Genes: hoh:Hoch_5279

thiosulfate oxidation II (via tetrathionate)
1. Thiosulfate:Quinone Oxidoreductase (rxn35655_c), EC 1.8.5.2
   2 H2S2O3 + Ubiquinone-8 <=> Tetrathionate + Ubiquinol-8  (cytosol)

nitrite-dependent anaerobic methane oxidation
1. R09996 (rxn16842_c)
   2 NO <=> O2 + N2  (cytosol)

L-lysine biosynthesis I
1. L-Aspartate-4-Semialdehyde Hydro-Lyase (Adding Pyruvate And Cyclizing) (rxn01644_c), EC 4.2.1.52
   Pyruvate + L-Aspartate4-semialdehyde => Dihydrodipicolinate + 2 H2O + H+  (cytosol)

iron reduction and absorption
1. RXN-9458.ce (rxn25583_c)
   2 Fe2+ [extracellular] <=> 2 Fe2+ [cytosol]

L-methionine biosynthesis IV (archaea)
1. rxn41427_c, EC 2.8.1.m
   3 H+ + H2S + L-Aspartate4-semialdehyde + 2 Reduced-ferredoxins <=> H2O + Homocysteine + 2 Oxidized-ferredoxins  (cytosol)

assimilatory sulfate reduction II
1. SULFITE-REDUCTASE-FERREDOXIN-RXN (rxn27266_c), EC 1.8.7.1
   3 H2O + H2S + 6 Oxidized-ferredoxins <=> 6 H+ + Sulfite + 6 Reduced-ferredoxins  (cytosol)